One subsystem of Pseudomonas putida KT2440 (jmcamza/biotech-strains-gems), a genome-scale metabolic model of Pseudomonas putida KT2440: 4 reactions and 6 genes.
The model file names no subsystems; reactions are grouped by the subsystem or pathway that their identifiers have in BiGG, VMH, KEGG or MetaCyc, so a group may be only a fragment of its pathway.

1. Glyoxalate carboligase, EC 4.1.1.47
   2 Glyoxylate + H+ -> 2-Hydroxy-3-oxopropanoate + CO2  (cytosol)
   Genes: NP_746413.1

2. Glycerate kinase, EC 2.7.1.31
   ATP + (R)-Glycerate -> 3-Phospho-D-glycerate + ADP + H+  (cytosol)
   Genes: NP_745322.1

3. Glycolate dehydrogenase (NAD), EC 1.1.1.79
   Glyoxylate + H+ + Nicotinamide adenine dinucleotide - reduced -> Glycolate + Nicotinamide adenine dinucleotide  (cytosol)
   Genes: NP_744678.1 or NP_744942.1 or NP_746432.1 or NP_746698.1

4. Glycolate dehydrogenase (NADP), EC 1.1.1.79
   Glyoxylate + H+ + Nicotinamide adenine dinucleotide phosphate - reduced -> Glycolate + Nicotinamide adenine dinucleotide phosphate  (cytosol)
   Genes: NP_744678.1 or NP_746432.1 or NP_746698.1

Genes: NP_746413.1, NP_745322.1, NP_744678.1, NP_744942.1, NP_746432.1, NP_746698.1

Subsystem: Glyoxylate Metabolism